A KEGG organism pathway
Organism: Methanocaldococcus vulcanius (Prokaryotes > Archaea > Methanobacteriota > Methanocaldococcus) (part 4 of 4)
Derived from the reference map by orthology, which does not show that the pathway is active here.

## Further reactions
  7,8-Dihydroneopterin 3'-triphosphate <=> 6-Pyruvoyltetrahydropterin. 7,8-Dihydroneopterin 3'-triphosphate <=> 6-Pyruvoyltetrahydropterin + Triphosphate (R04286, EC 4.2.3.12). Catalysed by 6-pyruvoyltetrahydropterin/6-carboxytetrahydropterin synthase: Metvu_0676.
  Ammonia <=> L-Glutamine. ATP + L-Glutamate + Ammonia <=> ADP + Orthophosphate + L-Glutamine (R00253, EC 6.3.1.2). Catalysed by glutamine synthetase: Metvu_1725.
  L-Aspartate <=> beta-Alanine. L-Aspartate <=> beta-Alanine + CO2 (R00489, EC 4.1.1.11). Catalysed by tyrosine decarboxylase / aspartate 1-decarboxylase: Metvu_1091.
  8-Amino-7-(carboxyamino)nonanoate <=> Dethiobiotin. 8-Amino-7-(carboxyamino)nonanoate + ATP <=> Dethiobiotin + ADP + Orthophosphate (R12934, EC 6.3.3.3). Catalysed by dethiobiotin synthetase: Metvu_1325.
  D-Glucose 1-phosphate <=> dTDP-glucose. dTTP + D-Glucose 1-phosphate <=> Diphosphate + dTDP-glucose (R02328, EC 2.7.7.24). Catalysed by UDP-N-acetylglucosamine diphosphorylase / glucose-1-phosphate thymidylyltransferase / UDP-N-acetylgalactosamine diphosphorylase / glucosamine-1-phosphate N-acetyltransferase / galactosamine-1-phosphate N-acetyltransferase: Metvu_1273.
  1D-myo-Inositol 3-phosphate <=> myo-Inositol. 1D-myo-Inositol 3-phosphate + H2O <=> myo-Inositol + Orthophosphate (R01187, EC 3.1.3.25). Catalysed by myo-inositol-1(or 4)-monophosphatase: Metvu_1107.
  Dihydrolipoylprotein <=> Lipoylprotein. Dihydrolipoylprotein + NAD+ <=> Lipoylprotein + NADH + H+ (R03815, EC 1.8.1.4). Catalysed by dihydrolipoyl dehydrogenase: Metvu_1312.
  UDP-alpha-D-galactose <=> UDP-glucose. UDP-glucose <=> UDP-alpha-D-galactose (R00291, EC 5.1.3.2). Catalysed by UDP-glucose 4-epimerase: Metvu_1602.
  GMP <=> Guanosine. GMP + H2O <=> Guanosine + Orthophosphate (R01227, EC 3.1.3.5). Catalysed by 5'/3'-nucleotidase: Metvu_1067.
  Phosphatidylserine <=> Phosphatidylethanolamine. Phosphatidylserine <=> Phosphatidylethanolamine + CO2 (R02055, EC 4.1.1.65). Catalysed by phosphatidylserine decarboxylase: Metvu_0119.
  L-Arogenate <=> L-Phenylalanine. L-Arogenate <=> L-Phenylalanine + H2O + CO2 (R00691, EC 4.2.1.51). Catalysed by prephenate dehydratase: Metvu_1311.
  Starch <=> D-Glucose 1-phosphate. Starch + Orthophosphate <=> Amylose + D-Glucose 1-phosphate (R02111, EC 2.4.1.1). Catalysed by glycogen phosphorylase: Metvu_1413.
  D-Ribose 5-phosphate <=> 5-Phospho-alpha-D-ribose 1-diphosphate. ATP + D-Ribose 5-phosphate <=> AMP + 5-Phospho-alpha-D-ribose 1-diphosphate (R01049, EC 2.7.6.1). Catalysed by ribose-phosphate pyrophosphokinase: Metvu_1388.
  D-Ribose 5-phosphate + D-Glyceraldehyde 3-phosphate + L-Glutamine <=> Pyridoxal phosphate. D-Ribose 5-phosphate + D-Glyceraldehyde 3-phosphate + L-Glutamine <=> Pyridoxal phosphate + L-Glutamate + 3 H2O + Orthophosphate (R10089, EC 4.3.3.6). Catalysed by pyridoxal 5'-phosphate synthase pdxS subunit: Metvu_1170; pyridoxal 5'-phosphate synthase pdxT subunit: Metvu_1017.
  2-Oxoadipate <=> Glutaryl-CoA. 2-Oxoadipate + CoA + NAD+ <=> Glutaryl-CoA + CO2 + NADH + H+ (R01933, EC 1.2.1.-). Catalysed by dihydrolipoyl dehydrogenase: Metvu_1312.
  L-Glutamate <=> L-Glutamine. L-Glutamine + H2O <=> L-Glutamate + Ammonia (R00256, EC 3.5.1.2, 6.3.5.5). Catalysed by carbamoyl-phosphate synthase large subunit: Metvu_1345, Metvu_1349; carbamoyl-phosphate synthase small subunit: Metvu_1426; phosphoribosylformylglycinamidine synthase subunit PurQ / glutaminase: Metvu_0239.
  (4R)-4-Hydroxy-2-oxoglutarate <=> L-erythro-4-Hydroxyglutamate. L-erythro-4-Hydroxyglutamate + 2-Oxoglutarate <=> (4R)-4-Hydroxy-2-oxoglutarate + L-Glutamate (R05052, EC 2.6.1.1). Catalysed by aspartate aminotransferase: Metvu_0670.
  Ammonia <=> Hydroxylamine. Ammonia + NAD+ + H2O <=> Hydroxylamine + NADH + H+ (R00143, EC 1.7.99.1). Catalysed by hydroxylamine reductase: Metvu_1692.
  Acetate <=> Acetyl-CoA. ATP + Acetate + CoA <=> ADP + Acetyl-CoA + Orthophosphate (R00229, EC 6.2.1.13). Catalysed by acetate---CoA ligase (ADP-forming): Metvu_1319.
  Pyruvate <=> L-Cysteine. L-Cysteine + H2O <=> Hydrogen sulfide + Pyruvate + Ammonia (R00782, EC 4.4.1.28). Catalysed by L-cysteine desulfidase: Metvu_0638.
  L-Cysteate <=> 3-Sulfopyruvate. L-Cysteate + 2-Oxoglutarate <=> 3-Sulfopyruvate + L-Glutamate (R02433, EC 2.6.1.1). Catalysed by aspartate aminotransferase: Metvu_0670.
  3-Sulfinylpyruvate <=> 3-Sulfino-L-alanine. 3-Sulfino-L-alanine + 2-Oxoglutarate <=> 3-Sulfinylpyruvate + L-Glutamate (R02619, EC 2.6.1.1). Catalysed by aspartate aminotransferase: Metvu_0670.
  Mercaptopyruvate <=> L-Cysteine. L-Cysteine + 2-Oxoglutarate <=> Mercaptopyruvate + Glutamate (R00896, EC 2.6.1.1). Catalysed by aspartate aminotransferase: Metvu_0670.
  Phosphoenolpyruvate <=> Pyruvate. Nucleoside triphosphate + Pyruvate <=> NDP + Phosphoenolpyruvate (R02320, EC 2.7.1.40). Catalysed by pyruvate kinase: Metvu_1106.
  Phosphoenolpyruvate <=> Enolpyruvoyl-2-diphospho-5'-guanosine. Phosphoenolpyruvate + GTP <=> Enolpyruvoyl-2-diphospho-5'-guanosine + Diphosphate (R12646, EC 2.7.7.105). Catalysed by 2-phospho-L-lactate/phosphoenolpyruvate guanylyltransferase: Metvu_0088.
  Enolpyruvoyl-2-diphospho-5'-guanosine <=> Dehydro coenzyme F420-0. Enolpyruvoyl-2-diphospho-5'-guanosine + 7,8-Didemethyl-8-hydroxy-5-deazariboflavin <=> GMP + Dehydro coenzyme F420-0 (R12648, EC 2.7.8.28). Catalysed by LPPG:FO 2-phospho-L-lactate transferase: Metvu_0809.
  2-Oxoglutarate <=> Succinyl-CoA. 2-Oxoglutarate + CoA + NAD+ <=> Succinyl-CoA + CO2 + NADH + H+ (R08549, EC 1.2.1.105). Catalysed by dihydrolipoyl dehydrogenase: Metvu_1312.
  D-Glutamate <=> D-Glutamine. D-Glutamine + H2O <=> D-Glutamate + Ammonia (R01579, EC 3.5.1.2). Catalysed by phosphoribosylformylglycinamidine synthase subunit PurQ / glutaminase: Metvu_0239.
  5'-Methylthioadenosine <=> 5'-S-Methyl-5'-thioinosine. 5'-Methylthioadenosine + H2O <=> 5'-S-Methyl-5'-thioinosine + Ammonia (R09660, EC 3.5.4.31). Catalysed by 5-methylthioadenosine/S-adenosylhomocysteine deaminase: Metvu_0651.
  5'-S-Methyl-5'-thioinosine <=> S-Methyl-5-thio-D-ribose 1-phosphate. 5'-S-Methyl-5'-thioinosine + Orthophosphate <=> Hypoxanthine + S-Methyl-5-thio-D-ribose 1-phosphate (R09668, EC 2.4.2.44). Catalysed by 5'-methylthioinosine phosphorylase: Metvu_1143.
  Itaconate <=> Itaconyl-CoA. ATP + Itaconate + CoA <=> ADP + Orthophosphate + Itaconyl-CoA (R02404, EC 6.2.1.5). Catalysed by succinyl-CoA synthetase alpha subunit: Metvu_0393; succinyl-CoA synthetase beta subunit: Metvu_1599.
  D-Fructose 1,6-bisphosphate <=> 6-Deoxy-5-ketofructose 1-phosphate. Methylglyoxal + D-Fructose 1,6-bisphosphate <=> D-Glyceraldehyde 3-phosphate + 6-Deoxy-5-ketofructose 1-phosphate (R10049, EC 2.2.1.11). Catalysed by fructose-bisphosphate aldolase / 6-deoxy-5-ketofructose 1-phosphate synthase: Metvu_0368.
  6-Deoxy-5-ketofructose 1-phosphate <=> 2-Amino-3,7-dideoxy-D-threo-hept-6-ulosonic acid. L-Aspartate 4-semialdehyde + 6-Deoxy-5-ketofructose 1-phosphate <=> 2-Amino-3,7-dideoxy-D-threo-hept-6-ulosonic acid + Hydroxypyruvaldehyde phosphate (R08568, EC 2.2.1.10). Catalysed by fructose-bisphosphate aldolase / 2-amino-3,7-dideoxy-D-threo-hept-6-ulosonate synthase: Metvu_1437.
  2-Amino-3,7-dideoxy-D-threo-hept-6-ulosonic acid <=> 3-Dehydroquinate. 2-Amino-3,7-dideoxy-D-threo-hept-6-ulosonic acid + H2O + NAD+ <=> 3-Dehydroquinate + Ammonia + NADH + H+ (R08569, EC 1.4.1.24). Catalysed by 3-dehydroquinate synthase II: Metvu_0910.
  GDP <=> GTP. GTP + Pyruvate <=> GDP + Phosphoenolpyruvate (R00430, EC 2.7.1.40). Catalysed by pyruvate kinase: Metvu_1106.
  GTP <=> 3',5'-Cyclic GMP. GTP <=> 3',5'-Cyclic GMP + Diphosphate (R00434, EC 4.6.1.1). Catalysed by adenylate cyclase, class 2: Metvu_1573.
  GMP <=> Guanosine. ATP + Guanosine <=> ADP + GMP (R01228, EC 2.7.1.73). Catalysed by nucleoside kinase: Metvu_0829.
  Xanthosine 5'-phosphate <=> Xanthosine. Xanthosine 5'-phosphate + H2O <=> Xanthosine + Orthophosphate (R02719, EC 3.1.3.5). Catalysed by 5'/3'-nucleotidase: Metvu_1067.
  dGTP <=> dGMP. dGTP + H2O <=> dGMP + Diphosphate (R01855, EC 3.6.1.-). Catalysed by XTP/dITP diphosphohydrolase: Metvu_1617.
  Deoxyguanosine <=> dGMP. dGMP + H2O <=> Deoxyguanosine + Orthophosphate (R01968, EC 3.1.3.5). Catalysed by 5'/3'-nucleotidase: Metvu_1067.
  GTP <=> 2-Amino-5-formylamino-6-(5-phospho-D-ribosylamino)pyrimidin-4(3H)-one. GTP + 3 H2O <=> 2-Amino-5-formylamino-6-(5-phospho-D-ribosylamino)pyrimidin-4(3H)-one + 2 Orthophosphate (R07306, EC 3.5.4.29). Catalysed by GTP cyclohydrolase IIa: Metvu_1460.
  2-Amino-5-formylamino-6-(5-phospho-D-ribosylamino)pyrimidin-4(3H)-one <=> 2,5-Diamino-6-(5-phospho-D-ribosylamino)pyrimidin-4(3H)-one. 2-Amino-5-formylamino-6-(5-phospho-D-ribosylamino)pyrimidin-4(3H)-one + H2O <=> 2,5-Diamino-6-(5-phospho-D-ribosylamino)pyrimidin-4(3H)-one + Formate (R09374, EC 3.5.1.102). Catalysed by 2-amino-5-formylamino-6-ribosylaminopyrimidin-4(3H)-one 5'-monophosphate deformylase: Metvu_0787.
  GTP <=> 7,8-Dihydroneopterin 2',3'-cyclic phosphate. GTP + H2O <=> 7,8-Dihydroneopterin 2',3'-cyclic phosphate + Formate + Diphosphate (R10348, EC 3.5.4.39). Catalysed by GTP cyclohydrolase IV: Metvu_0037.
  7,8-Dihydroneopterin 2',3'-cyclic phosphate <=> Dihydroneopterin phosphate. 7,8-Dihydroneopterin 2',3'-cyclic phosphate + H2O <=> Dihydroneopterin phosphate (R10344, EC 3.1.4.56). Catalysed by 7,8-dihydroneopterin 2',3'-cyclic phosphate phosphodiesterase: Metvu_0138.
  7,8-Dihydroneopterin 2',3'-cyclic phosphate <=> 7,8-Dihydroneopterin 2'-phosphate. 7,8-Dihydroneopterin 2',3'-cyclic phosphate + H2O <=> 7,8-Dihydroneopterin 2'-phosphate (R10345, EC 3.1.4.56). Catalysed by 7,8-dihydroneopterin 2',3'-cyclic phosphate phosphodiesterase: Metvu_0138.
  GTP <=> dGTP. GTP + Formate <=> dGTP + CO2 + H2O (R11633, EC 1.1.98.6). Catalysed by ribonucleoside-triphosphate reductase (formate): Metvu_0131.
  AMP <=> Adenine. AMP + Diphosphate <=> Adenine + 5-Phospho-alpha-D-ribose 1-diphosphate (R00190, EC 2.4.2.7). Catalysed by adenine phosphoribosyltransferase: Metvu_1072.
  ATP <=> 3',5'-Cyclic AMP. ATP <=> 3',5'-Cyclic AMP + Diphosphate (R00089, EC 4.6.1.1). Catalysed by adenylate cyclase, class 2: Metvu_1573.
  dATP <=> dADP. dATP + Pyruvate <=> dADP + Phosphoenolpyruvate (R01138, EC 2.7.1.40). Catalysed by pyruvate kinase: Metvu_1106.
  dADP <=> dAMP. ATP + dAMP <=> ADP + dADP (R01547, EC 2.7.4.3). Catalysed by adenylate kinase: Metvu_0207; adenylate kinase: Metvu_0842.
  dAMP <=> Deoxyadenosine. dAMP + H2O <=> Deoxyadenosine + Orthophosphate (R02088, EC 3.1.3.5). Catalysed by 5'/3'-nucleotidase: Metvu_1067.
  ATP <=> dATP. ATP + Formate <=> dATP + CO2 + H2O (R11634, EC 1.1.98.6). Catalysed by ribonucleoside-triphosphate reductase (formate): Metvu_0131.
  1-(5'-Phosphoribosyl)-5-amino-4-imidazolecarboxamide <=> 5-Amino-4-imidazolecarboxyamide. 1-(5'-Phosphoribosyl)-5-amino-4-imidazolecarboxamide + Diphosphate <=> 5-Amino-4-imidazolecarboxyamide + 5-Phospho-alpha-D-ribose 1-diphosphate (R04378, EC 2.4.2.7). Catalysed by adenine phosphoribosyltransferase: Metvu_1072.
  IMP <=> Inosine. ATP + Inosine <=> ADP + IMP (R01131, EC 2.7.1.73). Catalysed by nucleoside kinase: Metvu_0829.
  Hypoxanthine <=> Adenine. Adenine + H2O <=> Hypoxanthine + Ammonia (R01244, EC 3.5.4.2). Catalysed by adenine deaminase: Metvu_1073.
  2-Oxobutanoate <=> Propanoyl-CoA. 2 Oxidized ferredoxin + 2-Oxobutanoate + CoA <=> 2 Reduced ferredoxin + Propanoyl-CoA + CO2 + 2 H+ (R01199, EC 1.2.7.1). Catalysed by pyruvate ferredoxin oxidoreductase alpha subunit: Metvu_1159; pyruvate ferredoxin oxidoreductase beta subunit: Metvu_1160; pyruvate ferredoxin oxidoreductase delta subunit: Metvu_1158; pyruvate ferredoxin oxidoreductase gamma subunit: Metvu_1157.
  D-Fructose 1-phosphate <=> Glycerone phosphate. D-Fructose 1-phosphate <=> Glycerone phosphate + D-Glyceraldehyde (R02568, EC 4.1.2.13). Catalysed by fructose 1,6-bisphosphate aldolase/phosphatase: Metvu_0943; fructose-bisphosphate aldolase / 6-deoxy-5-ketofructose 1-phosphate synthase: Metvu_0368; fructose-bisphosphate aldolase / 2-amino-3,7-dideoxy-D-threo-hept-6-ulosonate synthase: Metvu_1437.
  D-Fructose 1-phosphate <=> 6-Deoxy-5-ketofructose 1-phosphate. Methylglyoxal + D-Fructose 1-phosphate <=> D-Glyceraldehyde + 6-Deoxy-5-ketofructose 1-phosphate (R10050, EC 2.2.1.11). Catalysed by fructose-bisphosphate aldolase / 6-deoxy-5-ketofructose 1-phosphate synthase: Metvu_0368.
  beta-D-Glucose <=> beta-D-Glucose 6-phosphate. beta-D-Glucose + ADP <=> beta-D-Glucose 6-phosphate + AMP (R09086, EC 2.7.1.147). Catalysed by ADP-dependent phosphofructokinase/glucokinase: Metvu_0786.
  CMP <=> Cytidine. CMP + H2O <=> Cytidine + Orthophosphate (R00511, EC 3.1.3.5). Catalysed by 5'/3'-nucleotidase: Metvu_1067.
  CMP <=> Cytidine. ATP + Cytidine <=> ADP + CMP (R00513, EC 2.7.1.213). Catalysed by nucleoside kinase: Metvu_0829.
  CDP <=> CMP. ATP + CMP <=> ADP + CDP (R00512, EC 2.7.4.25). Catalysed by CMP/dCMP kinase: Metvu_1009.
  dUDP <=> dUMP. ATP + dUMP <=> ADP + dUDP (R02098, EC 2.7.4.9). Catalysed by dTMP kinase: Metvu_1013.
  dUTP <=> UTP. UTP + Formate <=> dUTP + CO2 + H2O (R11635, EC 1.1.98.6). Catalysed by ribonucleoside-triphosphate reductase (formate): Metvu_0131.
  dCTP <=> dUMP. dCTP + 2 H2O <=> dUMP + Diphosphate + Ammonia (R07307, EC 3.5.4.30). Catalysed by dCTP deaminase (dUMP-forming): Metvu_0792.
  CTP <=> dCTP. CTP + Formate <=> dCTP + CO2 + H2O (R11636, EC 1.1.98.6). Catalysed by ribonucleoside-triphosphate reductase (formate): Metvu_0131.
  L-Lysine <=> (3S)-3,6-Diaminohexanoate (R00461, EC 5.4.3.2). Catalysed by lysine 2,3-aminomutase: Metvu_0851.
  L-Serine <=> 5,10-Methylenetetrahydromethanopterin. L-Serine + 5,6,7,8-Tetrahydromethanopterin <=> 5,10-Methylenetetrahydromethanopterin + Glycine + H2O (R09099, EC 2.1.2.1). Catalysed by glycine hydroxymethyltransferase: Metvu_0753.
  Protoporphyrin <=> Magnesium protoporphyrin. ATP + Protoporphyrin + Magnesium cation + H2O <=> ADP + Orthophosphate + Magnesium protoporphyrin + 2 H+ (R03877, EC 6.6.1.1). Catalysed by magnesium chelatase subunit I: Metvu_0111.
  UMP <=> Uridine. UMP + H2O <=> Uridine + Orthophosphate (R00963, EC 3.1.3.5). Catalysed by 5'/3'-nucleotidase: Metvu_1067.
  Riboflavin <=> FMN. CTP + Riboflavin <=> CDP + FMN (R08574, EC 2.7.1.161). Catalysed by riboflavin kinase, archaea type: Metvu_0494.
  Thiamin diphosphate <=> Thiamin triphosphate. Thiamin diphosphate + ADP <=> Thiamin triphosphate + AMP (R11319, EC 2.7.4.3). Catalysed by adenylate kinase: Metvu_0207.
  Inositol 1-phosphate <=> myo-Inositol. Inositol 1-phosphate + H2O <=> myo-Inositol + Orthophosphate (R01185, EC 3.1.3.25). Catalysed by myo-inositol-1(or 4)-monophosphatase: Metvu_1107.
  L-Aspartate 4-semialdehyde <=> L-Homocysteine. Hydrogen sulfide + L-Aspartate 4-semialdehyde + 2 Reduced ferredoxin + 2 H+ <=> L-Homocysteine + H2O + 2 Oxidized ferredoxin (R12505, EC 2.8.1.16). Catalysed by L-aspartate semialdehyde sulfurtransferase: Metvu_0926; L-aspartate semialdehyde sulfurtransferase ferredoxin: Metvu_0925.
  Cellulose <=> Cellodextrin. Cellulose + H2O <=> Cellulose + Cellodextrin (R11307, EC 3.2.1.4). Catalysed by endoglucanase: Metvu_0674.
  Cellodextrin <=> Cellobiose (R11308, EC 3.2.1.4). Catalysed by endoglucanase: Metvu_0674.
  Nicotinate D-ribonucleotide <=> Nicotinate D-ribonucleoside. Nicotinate D-ribonucleotide + H2O <=> Nicotinate D-ribonucleoside + Orthophosphate (R03346, EC 3.1.3.5). Catalysed by 5'/3'-nucleotidase: Metvu_1067.
  NAD+ <=> NADP+. ATP + NAD+ <=> ADP + NADP+ (R00104, EC 2.7.1.23). Catalysed by NAD+ kinase: Metvu_0077.
  dGDP <=> dGTP. dGTP + Pyruvate <=> dGDP + Phosphoenolpyruvate (R01858, EC 2.7.1.40). Catalysed by pyruvate kinase: Metvu_1106.
  dCDP <=> dCMP. ATP + dCMP <=> ADP + dCDP (R01665, EC 2.7.4.25). Catalysed by CMP/dCMP kinase: Metvu_1009.
  Formylmethanofuran <=> Formate. Formylmethanofuran + H2O <=> Formate + Methanofuran (R08060, EC 1.2.7.12). Catalysed by formylmethanofuran dehydrogenase subunit A: Metvu_0799; formylmethanofuran dehydrogenase subunit B: Metvu_0713, Metvu_1491; formylmethanofuran dehydrogenase subunit C: Metvu_0797; formylmethanofuran dehydrogenase subunit D: Metvu_0800; 4Fe-4S ferredoxin: Metvu_0803; 4Fe-4S ferredoxin: Metvu_0802; 4Fe-4S ferredoxin: Metvu_0801; formylmethanofuran dehydrogenase subunit E: Metvu_0708.
  Formate <=> CO2. Formate + Coenzyme F420 <=> CO2 + Reduced coenzyme F420 (R10797, EC 1.17.98.3). Catalysed by formate dehydrogenase (coenzyme F420) beta subunit: Metvu_0710; formate dehydrogenase (coenzyme F420) alpha subunit: Metvu_0711, Metvu_1163.
  Links Coenzyme M + 5-Methyl-H4SPT and 2-(Methylthio)ethanesulfonate + Tetrahydrosarcinapterin. 5-Methyl-H4SPT + Coenzyme M + 2 Sodium cation(side 1) <=> Tetrahydrosarcinapterin + 2-(Methylthio)ethanesulfonate + 2 Sodium cation(side 2) (R12291, EC 7.2.1.4). Catalysed by tetrahydromethanopterin S-methyltransferase subunit A: Metvu_0154; tetrahydromethanopterin S-methyltransferase subunit B: Metvu_0153; tetrahydromethanopterin S-methyltransferase subunit C: Metvu_0152; tetrahydromethanopterin S-methyltransferase subunit D: Metvu_0151; tetrahydromethanopterin S-methyltransferase subunit E: Metvu_0150; tetrahydromethanopterin S-methyltransferase subunit F: Metvu_0155; tetrahydromethanopterin S-methyltransferase subunit G: Metvu_0156; tetrahydromethanopterin S-methyltransferase subunit H: Metvu_0157.
  Indole <=> L-Tryptophan. L-Serine + Indole <=> L-Tryptophan + H2O (R00674, EC 4.2.1.20). Catalysed by tryptophan synthase alpha chain: Metvu_0896; tryptophan synthase beta chain: Metvu_0897.
  Thymidine <=> dTMP. dTMP + H2O <=> Thymidine + Orthophosphate (R01569, EC 3.1.3.5). Catalysed by 5'/3'-nucleotidase: Metvu_1067.
  Coenzyme F420 <=> Coenzyme F420-3. ATP + Coenzyme F420 + L-Glutamate <=> ADP + Coenzyme F420-3 + Orthophosphate (R09401, EC 6.3.2.32). Catalysed by gamma-F420-2:alpha-L-glutamate ligase: Metvu_1301.
  7,8-Diaminononanoate <=> 8-Amino-7-(carboxyamino)nonanoate. 7,8-Diaminononanoate + CO2 <=> 8-Amino-7-(carboxyamino)nonanoate (R12933, EC 6.3.3.3). Catalysed by dethiobiotin synthetase: Metvu_1325.
  Biotin <=> Biotinyl-5'-AMP. ATP + Biotin <=> Diphosphate + Biotinyl-5'-AMP (R01074, EC 6.3.4.15). Catalysed by BirA family transcriptional regulator, biotin operon repressor / biotin---[acetyl-CoA-carboxylase] ligase: Metvu_0012.
  Biotinyl-5'-AMP <=> Holo-[carboxylase]. Biotinyl-5'-AMP + Apo-[carboxylase] <=> AMP + Holo-[carboxylase] (R05145, EC 6.3.4.15). Catalysed by BirA family transcriptional regulator, biotin operon repressor / biotin---[acetyl-CoA-carboxylase] ligase: Metvu_0012.
  Starch <=> Dextrin. Starch <=> Dextrin + Maltose (R02112, EC 3.2.1.1). Catalysed by alpha-amylase: Metvu_0780.
  Maltodextrin <=> Maltose. Maltodextrin + H2O <=> Maltose (R11262, EC 3.2.1.1). Catalysed by alpha-amylase: Metvu_0780.
  S-Adenosyl-L-homocysteine <=> S-Inosyl-L-homocysteine. S-Adenosyl-L-homocysteine + H2O <=> S-Inosyl-L-homocysteine + Ammonia (R00193, EC 3.5.4.28). Catalysed by 5-methylthioadenosine/S-adenosylhomocysteine deaminase: Metvu_0651.
  S-Inosyl-L-homocysteine <=> L-Homocysteine. S-Inosyl-L-homocysteine + H2O <=> Inosine + L-Homocysteine (R12588, EC 3.13.1.9). Catalysed by S-inosyl-L-homocysteine hydrolase: Metvu_1483.
  Reduced FMN <=> Prenylated FMNH2. Dimethylallyl phosphate + Reduced FMN <=> Prenylated FMNH2 + Orthophosphate (R11225, EC 2.5.1.129). Catalysed by flavin prenyltransferase: Metvu_0521.
  5,6,7,8-Tetrahydromethanopterin + Formaldehyde <=> 5,10-Methylenetetrahydromethanopterin. 5,6,7,8-Tetrahydromethanopterin + Formaldehyde <=> 5,10-Methylenetetrahydromethanopterin + H2O (R08058, EC 4.2.1.147). Catalysed by bifunctional enzyme Fae/Hps: Metvu_1176.
  Molybdoenzyme molybdenum cofactor <=> Guanylyl molybdenum cofactor. Molybdoenzyme molybdenum cofactor + GTP <=> Guanylyl molybdenum cofactor + Diphosphate (R11581, EC 2.7.7.77). Catalysed by molybdenum cofactor guanylyltransferase: Metvu_1470.
  gamma-L-Glutamyl-L-cysteine <=> 5-Oxoproline + L-Cysteine (R02743, EC 4.3.2.9). Catalysed by gamma-glutamylcyclotransferase: Metvu_1295.
  Propanoate <=> Propanoyl-CoA. ATP + Propanoate + CoA <=> ADP + Orthophosphate + Propanoyl-CoA (R00920, EC 6.2.1.13). Catalysed by acetate---CoA ligase (ADP-forming): Metvu_1319.
  myo-Inositol 4-phosphate <=> myo-Inositol. myo-Inositol 4-phosphate + H2O <=> myo-Inositol + Orthophosphate (R01186, EC 3.1.3.25). Catalysed by myo-inositol-1(or 4)-monophosphatase: Metvu_1107.
  D-Glucose 6-phosphate <=> D-Fructose 6-phosphate (R00771, EC 5.3.1.9). Catalysed by glucose-6-phosphate isomerase: Metvu_0785.
  (5-L-Glutamyl)-L-amino acid <=> 5-Oxoproline. (5-L-Glutamyl)-L-amino acid <=> 5-Oxoproline + L-Amino acid (R03749, EC 4.3.2.9). Catalysed by gamma-glutamylcyclotransferase: Metvu_1295.
  L-Fuculose 1-phosphate <=> Glycerone phosphate. L-Fuculose 1-phosphate <=> Glycerone phosphate + (S)-Lactaldehyde (R02262, EC 4.1.2.17). Catalysed by L-fuculose-phosphate aldolase: Metvu_0373.
  L-Asparagine <=> L-Aspartate. ATP + L-Aspartate + L-Glutamine + H2O <=> AMP + Diphosphate + L-Asparagine + L-Glutamate (R00578, EC 6.3.5.4). Catalysed by asparagine synthase (glutamine-hydrolysing): Metvu_0164.
  ITP <=> IDP. ITP + H2O <=> IDP + Orthophosphate (R00719, EC 3.6.1.73). Catalysed by inosine/xanthosine triphosphatase: Metvu_0795.
  ITP <=> IMP. ITP + H2O <=> IMP + Diphosphate (R00720, EC 3.6.1.66). Catalysed by XTP/dITP diphosphohydrolase: Metvu_1617.
  ITP <=> IDP. ATP + IDP <=> ADP + ITP (R00722, EC 2.7.4.6). Catalysed by nucleoside-diphosphate kinase: Metvu_0684.
  Dolichyl phosphate D-mannose <=> GDP-mannose + Dolichyl phosphate. GDP-mannose + Dolichyl phosphate <=> GDP + Dolichyl phosphate D-mannose (R01009, EC 2.4.1.83). Catalysed by dolichol-phosphate mannosyltransferase: Metvu_0947.
  Deoxycytidine <=> dCMP. dCMP + H2O <=> Deoxycytidine + Orthophosphate (R01664, EC 3.1.3.5). Catalysed by 5'/3'-nucleotidase: Metvu_1067.
  (S)-Lactaldehyde <=> (S)-Lactate. (S)-Lactaldehyde + NAD+ + H2O <=> (S)-Lactate + NADH + H+ (R01446, EC 1.2.1.22). Catalysed by lactaldehyde dehydrogenase: Metvu_0764.
  Nicotinamide-beta-riboside <=> Nicotinamide D-ribonucleotide. Nicotinamide D-ribonucleotide + H2O <=> Nicotinamide-beta-riboside + Orthophosphate (R02323, EC 3.1.3.5). Catalysed by 5'/3'-nucleotidase: Metvu_1067.
  Nicotinamide D-ribonucleotide <=> NAD+. ATP + Nicotinamide D-ribonucleotide <=> Diphosphate + NAD+ (R00137, EC 2.7.7.1). Catalysed by nicotinamide-nucleotide adenylyltransferase: Metvu_1233.
  Deoxyuridine <=> dUMP. dUMP + H2O <=> Deoxyuridine + Orthophosphate (R02102, EC 3.1.3.5). Catalysed by 5'/3'-nucleotidase: Metvu_1067.
  beta-D-Fructose 6-phosphate <=> alpha-D-Glucose 6-phosphate. alpha-D-Glucose 6-phosphate <=> beta-D-Fructose 6-phosphate (R02740, EC 5.3.1.9). Catalysed by glucose-6-phosphate isomerase: Metvu_0785.
  XTP <=> Xanthosine 5'-phosphate. XTP + H2O <=> Xanthosine 5'-phosphate + Diphosphate (R02720, EC 3.6.1.66). Catalysed by XTP/dITP diphosphohydrolase: Metvu_1617.
  Reduced coenzyme F420 <=> Coenzyme F420. Coenzyme F420 + Hydrogen <=> Reduced coenzyme F420 (R03025, EC 1.12.98.1). Catalysed by coenzyme F420 hydrogenase subunit alpha: Metvu_0629, Metvu_1282; coenzyme F420 hydrogenase subunit beta: Metvu_0631, Metvu_0895, Metvu_1285; coenzyme F420 hydrogenase subunit delta: Metvu_0700, Metvu_1283; coenzyme F420 hydrogenase subunit gamma: Metvu_0630, Metvu_1284.
  3'-AMP <=> Adenosine. 3'-AMP + H2O <=> Adenosine + Orthophosphate (R01562, EC 3.1.3.6). Catalysed by 5'/3'-nucleotidase: Metvu_1067.
  3'-UMP <=> Uridine. 3'-UMP + H2O <=> Uridine + Orthophosphate (R01877, EC 3.1.3.6). Catalysed by 5'/3'-nucleotidase: Metvu_1067.
  Carbamate <=> Carbamoyl phosphate. ATP + Carbamate <=> ADP + Carbamoyl phosphate (R01395, EC 6.3.5.5). Catalysed by carbamoyl-phosphate synthase large subunit: Metvu_1345, Metvu_1349; carbamoyl-phosphate synthase small subunit: Metvu_1426.
  Hydrogen selenide <=> Selenophosphoric acid. ATP + Hydrogen selenide + H2O <=> AMP + Selenophosphoric acid + Orthophosphate (R03595, EC 2.7.9.3). Catalysed by selenide, water dikinase: Metvu_0253.
  Selenophosphoric acid <=> L-Selenocysteinyl-tRNA(Sec). L-Seryl-tRNA(Sec) + Selenophosphoric acid <=> L-Selenocysteinyl-tRNA(Sec) + Orthophosphate (R08219, EC 2.9.1.1). Catalysed by L-seryl-tRNA(Ser) seleniumtransferase: Metvu_1650.
  Selenophosphoric acid <=> L-Selenocysteinyl-tRNA(Sec). O-Phosphoseryl-tRNA(Sec) + Selenophosphoric acid + H2O <=> L-Selenocysteinyl-tRNA(Sec) + 2 Orthophosphate (R08224, EC 2.9.1.2). Catalysed by O-phospho-L-seryl-tRNASec:L-selenocysteinyl-tRNA synthase: Metvu_0458.
  Glutaminyl-tRNA <=> L-Glutamyl-tRNA(Gln). Glutaminyl-tRNA + L-Glutamate + Orthophosphate + ADP <=> L-Glutamyl-tRNA(Gln) + L-Glutamine + ATP + H2O (R03905, EC 6.3.5.7). Catalysed by aspartyl-tRNA(Asn)/glutamyl-tRNA(Gln) amidotransferase subunit A: Metvu_1709; aspartyl-tRNA(Asn)/glutamyl-tRNA(Gln) amidotransferase subunit B: Metvu_1652; aspartyl-tRNA(Asn)/glutamyl-tRNA(Gln) amidotransferase subunit C: Metvu_1571; glutamyl-tRNA(Gln) amidotransferase subunit E: Metvu_0695; glutamyl-tRNA(Gln) amidotransferase subunit D: Metvu_0698.
  3'-CMP <=> Cytidine. 3'-CMP + H2O <=> Cytidine + Orthophosphate (R02370, EC 3.1.3.6). Catalysed by 5'/3'-nucleotidase: Metvu_1067.
  Selenohomocysteine <=> L-Selenomethionine. Selenohomocysteine + 5-Methyltetrahydropteroyltri-L-glutamate <=> L-Selenomethionine + Tetrahydropteroyltri-L-glutamate (R09365, EC 2.1.1.14). Catalysed by 5-methyltetrahydropteroyltriglutamate--homocysteine methyltransferase: Metvu_0915.
  L-Selenomethionine <=> Selenomethionyl-tRNA(Met). ATP + L-Selenomethionine + tRNA(Met) <=> AMP + Diphosphate + Selenomethionyl-tRNA(Met) (R04773, EC 6.1.1.10). Catalysed by methionyl-tRNA synthetase: Metvu_0817.
  Guanosine 3'-phosphate <=> Guanosine. Guanosine 3'-phosphate + H2O <=> Guanosine + Orthophosphate (R02148, EC 3.1.3.6). Catalysed by 5'/3'-nucleotidase: Metvu_1067.
  Cobalt-precorrin 3 <=> Cobalt-precorrin 4. Cobalt-precorrin 3 + S-Adenosyl-L-methionine <=> Cobalt-precorrin 4 + S-Adenosyl-L-homocysteine (R05809, EC 2.1.1.131). Catalysed by precorrin-3B C17-methyltransferase / cobalt-factor III methyltransferase: Metvu_0082.
  (S)-2-Aminobutanoate <=> 2-Oxobutanoate. (S)-2-Aminobutanoate + 2-Oxoglutarate <=> 2-Oxobutanoate + L-Glutamate (R10991, EC 2.6.1.42). Catalysed by branched-chain amino acid aminotransferase: Metvu_0605.

## Other genes on the map
  Metvu_1123: methyl coenzyme M reductase system, component A2 [K00400]
  Metvu_1469: ABC transporter releated protein [K00400]
  Metvu_0873: plasma-membrane proton-efflux P-type ATPase [K01535; EC 7.1.2.1]
  Metvu_1614: ATP synthase H subunit [K02107]
  Metvu_1608: ATP synthase, A subunit [K02117; EC 7.1.2.2, 7.2.2.1]
  Metvu_1607: ATP synthase, B subunit [K02118]
  Metvu_1610: ATP synthase A1, C subunit [K02119]
  Metvu_1329: V-type ATPase, D subunit [K02120]
  Metvu_1611: H+transporting two-sector ATPase E subunit [K02121]
  Metvu_1609: Vacuolar H+transporting two-sector ATPase F subunit [K02122]
  Metvu_1613: V-type ATPase 116 kDa subunit [K02123]
  Metvu_1612: H(+)-transporting two-sector ATPase [K02124]
  Metvu_0074: glycosyl transferase family 9 [K02843; EC 2.4.99.24]
  Metvu_0147: methyl-coenzyme M reductase I operon protein C [K03421]
  Metvu_0146: methyl-coenzyme M reductase operon protein D [K03422]
  Metvu_1195: methyl-coenzyme M reductase operon protein D [K03422]

The pathway described above: Metabolic pathways - Methanocaldococcus vulcanius
KEGG pathway mvu01100

## Modules complete in this genome
  Lysine biosynthesis, DAP aminotransferase pathway, aspartate => lysine (M00527)
  Valine/isoleucine biosynthesis, pyruvate => valine / 2-oxobutanoate => isoleucine (M00019)
  Tryptophan biosynthesis, chorismate => tryptophan (M00023)
  Coenzyme M biosynthesis (M00358)
  C10-C20 isoprenoid biosynthesis, bacteria (M00364)
  C10-C20 isoprenoid biosynthesis, archaea (M00365)
  Ornithine biosynthesis, glutamate => ornithine (M00028)
  Adenine ribonucleotide biosynthesis, IMP => ADP,ATP (M00049)
  De novo pyrimidine biosynthesis, glutamine (+ PRPP) => UMP (M00051)
  Pyrimidine ribonucleotide biosynthesis, UMP => UDP/UTP,CDP/CTP (M00052)
  Polyamine biosynthesis, arginine => agmatine => putrescine => spermidine (M00133)
  Glycolysis, core module involving three-carbon compounds (M00002)
  PRPP biosynthesis, ribose-5P => PRPP (M00005)
  Glycolysis (Embden-Meyerhof pathway), glucose => pyruvate (M00001)
  Pentose phosphate pathway, non-oxidative phase, fructose-6P => ribose-5P (M00007)
  Threonine biosynthesis, aspartate => homoserine => threonine (M00018)
  F420 biosynthesis, archaea (M00378)
  Biotin biosynthesis, pimeloyl-ACP/CoA => biotin (M00123)
  Isoleucine biosynthesis, pyruvate => 2-oxobutanoate (M00535)
  Incomplete reductive citrate cycle, acetyl-CoA => oxoglutarate (M00620)
  Acetyl-CoA pathway, CO2 => acetyl-CoA (M00422)
  2-Oxocarboxylic acid chain extension, 2-oxoglutarate => 2-oxoadipate => 2-oxopimelate => 2-oxosuberate (M00608)
  Methanogenesis, CO2 => methane (M00567)
  V/A-type ATPase, prokaryotes (M00159)
  Biotin biosynthesis, BioW pathway, pimelate => pimeloyl-CoA => biotin (M00577)
  Pentose phosphate pathway, archaea, fructose-6P => ribose-5P (M00580)
  Leucine biosynthesis, 2-oxoisovalerate => 2-oxoisocaproate (M00432)
  Pyruvate oxidation, pyruvate => acetyl-CoA (M00307)
  Nitrogen fixation, nitrogen => ammonia (M00175)
  C5 isoprenoid biosynthesis, mevalonate pathway, archaea (M00849)
  Arginine biosynthesis, ornithine => arginine (M00844)
  Molybdenum cofactor biosynthesis, GTP => molybdenum cofactor (M00880)
  Pentose bisphosphate pathway (nucleoside degradation), archaea, nucleoside/NMP => 3-PGA/glycerone phosphate (M00968)
  UDP-GlcNAc biosynthesis, prokaryotes, Fru-6P => UDP-GlcNAc (M00909)
  Pyridoxal phosphate biosynthesis, R5P + glyceraldehyde-3P + glutamine => pyridoxal-P (M00916)
  Methanofuran biosynthesis (M00935)
  Thiamine biosynthesis, archaea, AIR (+ NAD+) => TMP/TPP (M00896)
  Cobalamin biosynthesis, anaerobic, uroporphyrinogen III => sirohydrochlorin => cobyrinate a,c-diamide (M00924)
  UDP-ManNAcA biosynthesis, UDP-GlcNAc => UDP-ManNAcA (M01014)
  GDP-Man biosynthesis, Fru-6P => GDP-Man (M01000)

## Related pathways
  Glycolysis / Gluconeogenesis; Citrate cycle (TCA cycle); Pentose phosphate pathway; Pentose and glucuronate interconversions; Fructose and mannose metabolism; Galactose metabolism; Fatty acid degradation; Oxidative phosphorylation; Arginine biosynthesis; Purine metabolism; Pyrimidine metabolism; Alanine, aspartate and glutamate metabolism; Glycine, serine and threonine metabolism; Monobactam biosynthesis; Cysteine and methionine metabolism; Valine, leucine and isoleucine degradation; Valine, leucine and isoleucine biosynthesis; Lysine biosynthesis; Lysine degradation; Arginine and proline metabolism; Histidine metabolism; Tyrosine metabolism; Phenylalanine metabolism; Tryptophan metabolism; Phenylalanine, tyrosine and tryptophan biosynthesis; Novobiocin biosynthesis; beta-Alanine metabolism; Selenocompound metabolism; D-Amino acid metabolism; Glutathione metabolism; Starch and sucrose metabolism; Amino sugar and nucleotide sugar metabolism; Streptomycin biosynthesis; Inositol phosphate metabolism; Glycerophospholipid metabolism; Pyruvate metabolism; Glyoxylate and dicarboxylate metabolism; Nitrotoluene degradation; Propanoate metabolism; Butanoate metabolism; C5-Branched dibasic acid metabolism; One carbon pool by folate; Methane metabolism; Carbon fixation by Calvin cycle; Other carbon fixation pathways; Thiamine metabolism; Riboflavin metabolism; Vitamin B6 metabolism; Nicotinate and nicotinamide metabolism; Pantothenate and CoA biosynthesis; Biotin metabolism; Lipoic acid metabolism; Folate biosynthesis; Porphyrin metabolism; Terpenoid backbone biosynthesis; Nitrogen metabolism; Sulfur metabolism; Biosynthesis of various plant secondary metabolites
